One subsystem of AGORA2 Streptococcus mutans NLML8, a genome-scale metabolic model of Streptococcus mutans NLML8, version 2.01: 18 reactions and 2 genes.

1. Chorismate pyruvate lyase, EC 4.1.3.40
   chorismate -> 4-hydroxybenzoate + Pyruvate  (cytosol)

2. Hydroxybenzoate octaprenyltransferase, EC 2.5.1.39
   4-hydroxybenzoate + all-trans-Octaprenyl diphosphate -> 3-Octaprenyl-4-hydroxybenzoate + Diphosphate  (cytosol)

3. Octaprenyl-hydroxybenzoate decarboxylase, EC 4.1.1.-
   3-Octaprenyl-4-hydroxybenzoate + H+ -> 2-Octaprenylphenol + CO2  (cytosol)
   Genes: WP_002301272.1

4. 2-Octaprenylphenol hydroxylase (anaerobic)
   2-Octaprenylphenol + 2 ATP + 3 H2O + NAD+ -> 2-Octaprenyl-6-hydroxyphenol + 2 ADP + 3 H+ + NADH + 2 phosphate  (cytosol)

5. 2-octaprenyl-6-hydroxyphenol methylase, EC 2.1.1.222, 2.1.1.64
   2-Octaprenyl-6-hydroxyphenol + S-Adenosyl-L-methionine -> 2-Octaprenyl-6-methoxyphenol + S-Adenosyl-L-homocysteine + H+  (cytosol)

6. 2-octaprenyl-6-methoxyphenol hydroxylase (anaerobic), EC 1.14.13.-
   2-Octaprenyl-6-methoxyphenol + 2 ATP + 3 H2O + NAD+ -> 2-Octaprenyl-6-methoxy-1,4-benzoquinol + 2 ADP + 3 H+ + NADH + 2 phosphate  (cytosol)

7. 2-Octaprenyl-6-methoxy-benzoquinol methylase, EC 2.1.1.201
   2-Octaprenyl-6-methoxy-1,4-benzoquinol + S-Adenosyl-L-methionine -> 2-Octaprenyl-3-methyl-6-methoxy- 1,4-benzoquinol + S-Adenosyl-L-homocysteine + H+  (cytosol)

8. 2-Octaprenyl-3-methyl-6-methoxy-1,4-benzoquinol hydroxylase (anaerobic), EC 1.14.13.-
   2-Octaprenyl-3-methyl-6-methoxy- 1,4-benzoquinol + 2 ATP + 3 H2O + NAD+ -> 2-Octaprenyl-3-methyl-5-hydroxy-6-methoxy-1,4-benzoquinol + 2 ADP + 3 H+ + NADH + 2 phosphate  (cytosol)

9. 3-Dimethylubiquinonol 3-methyltransferase, EC 2.1.1.64
   2-Octaprenyl-3-methyl-5-hydroxy-6-methoxy-1,4-benzoquinol + S-Adenosyl-L-methionine -> S-Adenosyl-L-homocysteine + H+ + Ubiquinol-8  (cytosol)

10. S-adenosylmethione:2-demthylmenaquinone methyltransferase (menaquinone 7), reversed, EC 2.1.1.163
   S-Adenosyl-L-homocysteine + H+ + Menaquinone 7 -> 2-Demethylmenaquinone 7 + S-Adenosyl-L-methionine  (cytosol)

11. 1,4-dihydroxy-2-naphthoate polyprenyltransferase, EC 2.5.1.74
   2-Demethylmenaquinone 7 + CO2 + NADH + Diphosphate -> 1,4-Dihydroxy-2-naphthoate + all-trans-Heptaprenyl diphosphate + NAD+  (cytosol)

12. 1,4-dihydroxy-2-naphthoate octaprenyltransferase, EC 2.5.1.74
   1,4-Dihydroxy-2-naphthoate + H+ + all-trans-Octaprenyl diphosphate -> 2-Demethylmenaquinol 8 + CO2 + Diphosphate  (cytosol)

13. S-adenosylmethione:2-demthylmenaquinone methyltransferase (menaquinone 8)
   2-Demethylmenaquinone 8 + S-Adenosyl-L-methionine <-> S-Adenosyl-L-homocysteine + H+ + Menaquinone 8  (cytosol)
   Genes: 857115.3.979.peg

14. 2 succinyl 6 hydroxy 2 4 cyclohexadiene 1 carboxylate synthase, EC 4.2.99.20, 2.2.1.9
   2-Oxoglutarate + H+ + Isochorismate <-> 2-Succinyl-6-hydroxy-2,4-cyclohexadiene-1-carboxylate + CO2 + Pyruvate  (cytosol)

15. O-succinylbenzoate-CoA synthase, EC 4.2.1.-
   2-Succinyl-6-hydroxy-2,4-cyclohexadiene-1-carboxylate -> H2O + o-Succinylbenzoate  (cytosol)

16. o-succinylbenzoate-CoA ligase, EC 6.2.1.26
   ATP + CoA + o-Succinylbenzoate -> AMP + Diphosphate + O-Succinylbenzoyl-CoA  (cytosol)

17. naphthoate synthase, EC 4.1.3.36
   O-Succinylbenzoyl-CoA -> CoA + 1,4-Dihydroxy-2-naphthoate  (cytosol)

18. isochorismate synthase, EC 5.4.99.6
   chorismate <-> Isochorismate  (cytosol)

Subsystem: Ubiquinone and other terpenoid-quinone biosynthesis